Cardiolipin Biosynthesis CL(i-12:0/i-14:0/i-13:0/a-15:0) (SMP0051837, PW052745)

Organism: Homo sapiens
Category: Disease

Description:
Cardiolipin (CL) is an important component of the inner mitochondrial membrane where it constitutes about 20% of the total lipid composition. It is essential for the optimal function of numerous enzymes that are involved in mitochondrial energy metabolism. (Wikipedia) Cardiolipin biosynthesis occurs mainly in the mitochondria, but there also exists an alternative synthesis route for CDP-diacylglycerol that takes place in the endoplasmic reticulum. This second route may supplement this pathway. All membrane-localized enzymes are coloured dark green in the image. First, dihydroxyacetone phosphate (or glycerone phosphate) from glycolysis is used by the cytosolic enzyme glycerol-3-phosphate dehydrogenase [NAD(+)] to synthesize sn-glycerol 3-phosphate. Second, the mitochondrial outer membrane enzyme glycerol-3-phosphate acyltransferase esterifies an acyl-group to the sn-1 position of sn-glycerol 3-phosphate to form 1-acyl-sn-glycerol 3-phosphate (lysophosphatidic acid or LPA). Third, the enzyme 1-acyl-sn-glycerol-3-phosphate acyltransferase converts LPA into phosphatidic acid (PA or 1,2-diacyl-sn-glycerol 3-phosphate) by esterifying an acyl-group to the sn-2 position of the glycerol backbone. PA is then transferred to the inner mitochondrial membrane to continue cardiolipin synthesis. Fourth, magnesium-dependent phosphatidate cytidylyltransferase catalyzes the conversion of PA into CDP-diacylglycerol. Fifth, CDP-diacylglycerol--glycerol-3-phosphate 3-phosphatidyltransferase synthesizes phosphatidylglycerophosphate (PGP). Sixth, phosphatidylglycerophosphatase and protein-tyrosine phosphatase dephosphorylates PGP to form phosphatidylglycerol (PG). Last, cardiolipin synthase catalyzes the synthesis of cardiolipin by transferring a phosphatidyl group from a second CDP-diacylglycerol to PG. It requires a divalent metal cation cofactor. Newly synthesized cardiolipins undergo remodeling, a process carried out by the enzyme tafazzin. A mutated tafazzin gene disrupts this post-synthetic remodeling and causes Barth syndrome (BTHS), an X-linked human disease (PMID: 16973164). BTHS patients seem to lack acyl specificity and consequently, many potential cardiolipin species can exist (PMID: 16226238).

Steps:
1. NADH + Dihydroxyacetone phosphate + Hydrogen Ion => NAD + Glycerol 3-phosphate; enzyme: Glycerol-3-phosphate dehydrogenase [NAD(+)], cytoplasmic (GPD1)
2. Isododecanoyl-CoA + Glycerol 3-phosphate => Coenzyme A + LPA(i-12:0/0:0); enzyme: Glycerol-3-phosphate acyltransferase 1, mitochondrial (GPAM)
3. LPA(i-12:0/0:0) + Isotetradecanoyl-CoA => Coenzyme A + PA(i-12:0/i-14:0); enzyme: 1-acyl-sn-glycerol-3-phosphate acyltransferase epsilon (AGPAT5)
4. PA(i-12:0/i-14:0) + Cytidine triphosphate => Pyrophosphate + CDP-DG(i-12:0/i-14:0); enzyme: Phosphatidate cytidylyltransferase 2 (CDS2); EC 2.7.7.41
5. Glycerol 3-phosphate + CDP-DG(i-12:0/i-14:0) => Cytidine monophosphate + PGP(i-12:0/i-14:0); enzyme: CDP-diacylglycerol--glycerol-3-phosphate 3-phosphatidyltransferase, mitochondrial (PGS1); EC 2.7.8.5
6. PGP(i-12:0/i-14:0) + Water => PG(i-12:0/i-14:0) + Phosphate; enzyme: Phosphatidylglycerophosphatase and protein-tyrosine phosphatase 1 (PTPMT1)
7. PG(i-12:0/i-14:0) + CDP-DG(i-13:0/a-15:0) => Cytidine monophosphate + CL(i-12:0/i-14:0/i-13:0/a-15:0); enzyme: Cardiolipin synthase (CRLS1)

Linked pathways:
Glycolysis via Dihydroxyacetone phosphate

Proteins:
Phosphatidate cytidylyltransferase 2 (CDS2, O95674); Cardiolipin synthase (CRLS1, Q9UJA2); CDP-diacylglycerol--glycerol-3-phosphate 3-phosphatidyltransferase, mitochondrial (PGS1, Q32NB8); Glycerol-3-phosphate acyltransferase 1, mitochondrial (GPAM, Q9HCL2); Glycerol-3-phosphate dehydrogenase [NAD(+)], cytoplasmic (GPD1, P21695); Phosphatidylglycerophosphatase and protein-tyrosine phosphatase 1 (PTPMT1, Q8WUK0); 1-acyl-sn-glycerol-3-phosphate acyltransferase epsilon (AGPAT5, Q9NUQ2)

Metabolites:
CDP-DG(i-12:0/i-14:0); CDP-DG(i-13:0/a-15:0); CL(i-12:0/i-14:0/i-13:0/a-15:0); Coenzyme A; Cytidine monophosphate; Cytidine triphosphate; Dihydroxyacetone phosphate; Glycerol 3-phosphate; Hydrogen Ion; Isododecanoyl-CoA; Isotetradecanoyl-CoA; LPA(i-12:0/0:0); NAD; NADH; PA(i-12:0/i-14:0); PG(i-12:0/i-14:0); PGP(i-12:0/i-14:0); Phosphate; Pyrophosphate; Water

References:
PMID 16678169, PMID 21173190, PMID 22409430, PMID 18238778, PMID 16460752, PMID 24549054, PMID 7772607, PMID 14702039, PMID 17974005